Gut microbiome atlas model msp_0357: Aminoacyl-tRNA biosynthesis
Organism: [Clostridium] sp. CAG:169 (metagenomic species pangenome msp_0357)
18 reactions.
The model file names no subsystems; reactions are grouped by the subsystem or pathway that their identifiers have in BiGG, VMH, KEGG or MetaCyc, so a group may be only a fragment of its pathway.

1. L-Tyrosine:tRNA(Tyr) ligase (AMP-forming) (rxn06280), EC 6.1.1.1
   ATP + H+ + L-Tyrosine + tRNA(Tyr) -> PPi + AMP + L-Tyrosyl-tRNA(Tyr)  (cytosol)

2. L-Alanine:tRNA(Ala) ligase (AMP-forming) (rxn06300), EC 6.1.1.7
   ATP + L-Alanine + H+ + tRNA(Ala) -> PPi + AMP + L-Alanyl-tRNA  (cytosol)

3. L-Arginine:tRNA(Arg) ligase (AMP-forming) (rxn06432), EC 6.1.1.19
   ATP + L-Arginine + H+ + tRNA(Arg) -> PPi + AMP + L-Arginyl-tRNA  (cytosol)

4. L-Asparagine:tRNA(Asn) ligase (AMP-forming) (rxn06434), EC 6.1.1.22
   ATP + H+ + L-Asparagine + tRNA(Asn) -> PPi + AMP + Asn-tRNA(Asn)  (cytosol)

5. L-Cysteine:tRNA(Cys) ligase (AMP-forming) (rxn06435), EC 6.1.1.16
   ATP + H+ + L-Cysteine + tRNA(Cys) -> PPi + AMP + L-Cysteinyl-tRNA(Cys)  (cytosol)

6. L-Glutamine:tRNA(Gln) ligase (AMP-forming) (rxn06437), EC 6.1.1.18
   ATP + L-Glutamine + H+ + tRNA(Gln) -> PPi + AMP + Gln-tRNA(Gln)  (cytosol)

7. Glycine:tRNA(Gly) ligase (AMP-forming) (rxn06438), EC 6.1.1.14
   ATP + Glycine + H+ + tRNA(Gly) -> PPi + AMP + Glycyl-tRNA(Gly)  (cytosol)

8. L-Histidine:tRNA(His) ligase (AMP-forming) (rxn06439), EC 6.1.1.21
   ATP + H+ + L-Histidine + tRNA(His) -> PPi + AMP + L-Histidyl-tRNA(His)  (cytosol)

9. L-Isoleucine:tRNA(Ile) ligase (AMP-forming) (rxn06440), EC 6.1.1.5
   ATP + H+ + L-Isoleucine + tRNA(Ile) -> PPi + AMP + L-Isoleucyl-tRNA(Ile)  (cytosol)

10. L-Leucine:tRNA(Leu) ligase (AMP-forming) (rxn06441), EC 6.1.1.4
   ATP + H+ + L-Leucine + tRNA(Leu) -> PPi + AMP + L-Leucyl-tRNA  (cytosol)

11. L-Methionine:tRNAMet ligase (AMP-forming) (rxn06443), EC 6.1.1.10
   ATP + L-Methionine + H+ + tRNA(Met) -> PPi + AMP + L-Methionyl-tRNA  (cytosol)

12. L-Phenylalanine:tRNA(Ala) ligase (AMP-forming) (rxn06444), EC 6.1.1.20
   ATP + L-Phenylalanine + H+ + tRNA(Phe) -> PPi + AMP + L-Phenylalanyl-tRNA(Phe)  (cytosol)

13. L-Proline:tRNA(Pro) ligase (AMP-forming) (rxn06445), EC 6.1.1.15
   ATP + H+ + L-Proline + tRNA(Pro) -> PPi + AMP + L-Prolyl-tRNA(Pro)  (cytosol)

14. L-Serine:tRNA(Ser) ligase (AMP-forming) (rxn06446), EC 6.1.1.11
   ATP + L-Serine + tRNA(Ser) -> PPi + AMP + L-Seryl-tRNA(Ser)  (cytosol)

15. L-Threonine:tRNA(Thr) ligase (AMP-forming) (rxn06447), EC 6.1.1.3
   ATP + L-Threonine + tRNA(Thr) -> PPi + AMP + L-Threonyl-tRNA(Thr)  (cytosol)

16. L-Tryptophan -tRNA(Trp) ligase (AMP-forming) (rxn06448), EC 6.1.1.2
   ATP + L-Tryptophan + H+ + tRNA(Trp) -> PPi + AMP + L-Tryptophanyl-tRNA(Trp)  (cytosol)

17. L-Valine:tRNAVal ligase (AMP-forming) (rxn06449), EC 6.1.1.9
   ATP + H+ + L-Valine + tRNA(Val) -> PPi + AMP + L-Valyl-tRNA(Val)  (cytosol)

18. L-Aspartate:tRNA(Asp) ligase (AMP-forming) (rxn06936), EC 6.1.1.12, 6.1.1.23
   ATP + L-Aspartate + H+ + tRNA(Asp) -> PPi + AMP + L-Aspartyl-tRNA(Asp)  (cytosol)